AGORA2 Streptococcus agalactiae FSL S3 003: Thiamine metabolism
Organism: Streptococcus agalactiae FSL S3 003
10 reactions and 18 genes.

reaction | equation | compartment | EC | gene rule | PMID
THII: tRNA uracil 4-sulfurtransferase | Adenylyl-[ThiS protein] + S-sulfanylcysteine-[IscS protein] + NADPH <=> AMP + HS-[IscS protein] + NADP+ + Thiocarboxy-[ThiS protein] | cytosol | - | 1154806.3.1201_21.peg | -
THZPSN: thiazole phosphate synthesis | ATP + L-cysteine + 1-deoxy-D-xylulose 5-phosphate + L-tyrosine => 4-Hydroxy-benzyl alcohol + 4-Methyl-5-(2-phosphoethyl)-thiazole + L-alanine + AMP + CO2 + H2O + H+ + Diphosphate | cytosol | - | unknown genes and (WP_000173341.1 or WP_000639600.1 or WP_000863499.1 or SAG0048_RS121180 or WP_000638895.1) and unknown gene | -
TMPPP: thiamine-phosphate diphosphorylase | 2-Methyl-4-amino-5-hydroxymethylpyrimidine diphosphate + 4-Methyl-5-(2-phosphoethyl)-thiazole + H+ => Diphosphate + Thiamin monophosphate | cytosol | 2.5.1.3 | SAG0048_RS113705 | -
TMPK: thiamine-phosphate kinase | ATP + Thiamin monophosphate => ADP + Thiamine diphosphate | cytosol | 2.7.4.16 | SAG0048_RS115210 or WP_000241525.1 | -
TMPPP_1: Thiamine-phosphate diphosphorylase | 2-Methyl-4-amino-5-hydroxymethylpyrimidine diphosphate + 4-Methyl-5-[2-(phosphonooxy)ethyl]-1,3-thiazole-2-carboxylate + 2 H+ <=> CO2 + Diphosphate + Thiamin monophosphate | cytosol | - | 1154806.3.1575_5.peg | -
TMDPK: Thiamin Pyrophosphokinase (Ec 2.7.6.2) | ATP + Thiamin => AMP + H+ + Thiamine diphosphate | cytosol | 2.7.6.2 | SAG0048_RS111860 | -
TMN: thiaminase | H2O + Thiamin => 4-Amino-5-hydroxymethyl-2-methylpyrimidine + 4-Methyl-5-(2-hydroxyethyl)-thiazole + H+ | cytosol | 3.5.99.2 | SAG0048_RS0111050 or (WP_001263956.1 or SAG0048_RS113900) | -
HMPK1: hydroxymethylpyrimidine kinase (ATP) | 4-Amino-5-hydroxymethyl-2-methylpyrimidine + ATP => 4-Amino-2-methyl-5-phosphomethylpyrimidine + ADP + H+ | cytosol | 2.7.1.49 | SAG0048_RS113715 | -
PMPK: phosphomethylpyrimidine kinase | 4-Amino-2-methyl-5-phosphomethylpyrimidine + ATP => 2-Methyl-4-amino-5-hydroxymethylpyrimidine diphosphate + ADP | cytosol | 2.7.4.7 | 1154806.3.1573_18.peg | -
HETZK: hydroxyethylthiazole kinase | 4-Methyl-5-(2-hydroxyethyl)-thiazole + ATP => 4-Methyl-5-(2-phosphoethyl)-thiazole + ADP + H+ | cytosol | 2.7.1.50 | SAG0048_RS113710 or WP_000280417.1 | -

Genes: SAG0048_RS113710, WP_000280417.1, SAG0048_RS113715, 1154806.3.1573_18.peg, 1154806.3.1201_21.peg, WP_000173341.1, WP_000639600.1, WP_000863499.1, SAG0048_RS121180, WP_000638895.1, SAG0048_RS111860, SAG0048_RS0111050, WP_001263956.1, SAG0048_RS113900, SAG0048_RS115210, WP_000241525.1, SAG0048_RS113705, 1154806.3.1575_5.peg